One subsystem of Latilactobacillus_curvatus_ELA204100_testmultiplegenomes (TheMEMOLab/SalmonMicrobialGenomeAtlas_SMGA), a genome-scale metabolic model of Latilactobacillus curvatus: 3 reactions and 4 genes.

1. pyruvatethiamin diphosphate acetaldehydetransferase
   H+ + Pyruvate + Thiamine diphosphate → CO2 + Hydroxy ethyl Thiamin diphosphate  (cytosol)
   Genes: Latilactobacillus_curvatus_ELA204100__testmultiplegenomes.RAST.CDS.652 or (Latilactobacillus_curvatus_ELA204100__testmultiplegenomes.RAST.CDS.758 and Latilactobacillus_curvatus_ELA204100__testmultiplegenomes.RAST.CDS.759)

2. Lipoamide synthase
   S-Acetyldihydrolipoamide + Thiamine diphosphate → Hydroxy ethyl Thiamin diphosphate + lipoamide  (cytosol)
   Genes: Latilactobacillus_curvatus_ELA204100__testmultiplegenomes.RAST.CDS.758 and Latilactobacillus_curvatus_ELA204100__testmultiplegenomes.RAST.CDS.759

3. 2-Methylacetyl-CoA thiolase, EC 2.3.1.16, 2.3.1.9
   2-methylacetoacetyl-CoA(4-) + CoA → Acetyl-CoA + Propanoyl-CoA  (cytosol)
   Genes: Latilactobacillus_curvatus_ELA204100__testmultiplegenomes.RAST.CDS.111

Genes: Latilactobacillus_curvatus_ELA204100__testmultiplegenomes.RAST.CDS.652, Latilactobacillus_curvatus_ELA204100__testmultiplegenomes.RAST.CDS.758, Latilactobacillus_curvatus_ELA204100__testmultiplegenomes.RAST.CDS.759, Latilactobacillus_curvatus_ELA204100__testmultiplegenomes.RAST.CDS.111

Subsystem: Valine, leucine, and isoleucine metabolism